AGORA2 Streptococcus pneumoniae GA44500: Pentose and glucuronate interconversions
Organism: Streptococcus pneumoniae GA44500
6 reactions and 4 genes.

1. L-arabinitol:NADP oxidoreductase (ABTOXy), EC 1.1.1.21
   L-arabinitol + NADP+ <-> L-arabinose + H+ + NADPH  (cytosol)
   Genes: SPAR85_RS10900

2. L-arabinose isomerase (ARAI), EC 5.3.1.4
   L-arabinose <-> L-Ribulose  (cytosol)

3. 2-dehydro-3-deoxygluconokinase (DDGLK), EC 2.7.1.178, 2.7.1.45
   2-Dehydro-3-deoxy-D-gluconate + ATP -> 2-Dehydro-3-deoxy-D-gluconate 6-phosphate + ADP + H+  (cytosol)
   Genes: SPAR85_RS05755

4. L-ribulose-5-phosphate 3-epimerase (RB5PE), EC 5.1.3.22, 5.-.-.-
   L-Ribulose 5-phosphate <-> L-Xylulose 5-phosphate  (cytosol)
   Genes: 760826.3.2105_38.peg

5. L-ribulose-phosphate 4-epimerase (RBP4E), EC 5.1.3.4
   L-Ribulose 5-phosphate <-> D-xylulose 5-phosphate(2-)  (cytosol)
   Genes: SPAR85_RS04085

6. xylose isomerase (XYLI1), EC 5.3.1.5
   aldehydo-D-xylose <-> D-xylulose  (cytosol)